metaCycRxns (SysBioChalmers/RAVEN): spirilloxanthin and 2,2'-diketo-spirilloxanthin biosynthesis
Organism: an organism or community that the file does not name
9 reactions.

reaction | equation | compartment | EC | gene rule | PMID
all-trans-neurosporene desaturase | an oxidized electron carrier + Neurosporene → Lycopene + A(H2) | several | - | - | 17662111
rxn07350 | Lycopene + H2O → Rhodopin | several | 4.2.1.131 | - | -
1-hydroxy-1,2-dihydrolycopene:acceptor oxidoreductase | an oxidized electron carrier + Rhodopin → 3,4-Dehydrorhodopin + A(H2) | several | 1.3.99.27 | - | 10880364, 15251462, 9393712
rxn07352 | 3,4-Dehydrorhodopin + S-Adenosyl-L-methionine → S-Adenosyl-homocysteine + Anhydrorhodovibrin + H+ | several | - | - | 12664193
rxn07353 | Anhydrorhodovibrin + H2O → Rhodovibrin | several | - | - | 12664193
rhodovibrin 3,4-desaturase | an oxidized electron carrier + Rhodovibrin → Hydroxyspirilloxanthin + A(H2) | several | - | - | 12664193
rxn07355 | Hydroxyspirilloxanthin + S-Adenosyl-L-methionine → S-Adenosyl-homocysteine + Spirilloxanthin + H+ | several | - | - | 12664193
spirilloxanthin monooxygenase | Spirilloxanthin + 2 O2 + 4 H+ + 4 Reduced-ferredoxins → 2-Ketospirilloxanthin + 4 Oxidized-ferredoxins + 3 H2O | several | 1.14.15.9 | - | -
2-oxo-spirilloxanthin monooxygenase | 2-Ketospirilloxanthin + 2 O2 + 4 H+ + 4 Reduced-ferredoxins → 2,2'-Diketospirilloxanthin + 4 Oxidized-ferredoxins + 3 H2O | several | 1.14.15.9 | - | -